One subsystem of Path2Models BMID000000142079, a genome-scale metabolic model of Alistipes shahii WAL 8301: 4 reactions and 1 gene.
The model assigns no subsystems; reactions are grouped by the KEGG pathway of their KEGG reaction, so a group may be only a fragment of its pathway. Arrows are two-way because the pipeline did not curate directions.

reaction | equation | compartment | EC | gene rule | PMID
L-Phenylalanine:2-oxoglutarate aminotransferase | 2-oxoglutarate + L-phenylalanine <-> keto-phenylpyruvate + L-glutamate | intracellular | 2.6.1.1, 2.6.1.24, 2.6.1.42, 2.6.1.5, 2.6.1.57, 2.6.1.58, 2.6.1.60, 2.6.1.7, 2.6.1.9 | AL1_26810 | -
L-phenylalanine:NAD+ oxidoreductase (deaminating) | H2O + NAD(+) + L-phenylalanine <-> H(+) + NADH(2-) + NH4(+) + keto-phenylpyruvate | intracellular | 1.4.1.20, 1.4.1.9 | AL1_26810 | -
L-Phenylalanine:oxygen oxidoreductase (deaminating) | H2O + dioxygen + L-phenylalanine <-> NH4(+) + keto-phenylpyruvate + hydrogen peroxide | intracellular | 1.4.3.2 | AL1_26810 | -
L-phenylalanine:pyruvate aminotransferase | pyruvate + L-phenylalanine <-> keto-phenylpyruvate + L-alanine zwitterion | intracellular | 2.6.1.58 | AL1_26810 | -

Subsystem: Phenylalanine metabolism